Starch and sucrose metabolism in Citrobacter nov ERR2221352
Subsystem of AGORA2 Citrobacter nov ERR2221352, a genome-scale metabolic model of Citrobacter nov ERR2221352, version 2.01. It holds 23 reactions and 15 genes.

- Maltose + maltotriose → D-glucose + Maltotetraose in the cytosol. Amylomaltase (maltotriose) (EC 2.4.1.25), encoded by ERR2221352.contigs.RAST.CDS.259.
- H2O + alpha-Methyl-D-glucoside ⇌ D-glucose + methanol in the cytosol. beta-glucosidase (methyl-alpha-D-glucoside) (EC 3.2.1.21), encoded by ERR2221352.contigs.RAST.CDS.1371.
- H2O + beta-Methylglucoside ⇌ D-glucose + methanol in the cytosol. beta-glucosidase (EC 3.2.1.21), encoded by ERR2221352.contigs.RAST.CDS.1371.
- Maltose + phosphate ⇌ beta D-Glucose 1-phosphate + D-glucose in the cytosol. Maltose phosphorylase (EC 2.4.1.8), encoded by ERR2221352.contigs.RAST.CDS.3299 and ERR2221352.contigs.RAST.CDS.3299.
- phosphate + Trehalose ⇌ beta D-Glucose 1-phosphate + D-glucose in the cytosol. alpha,alpha-Trehalose:orthophosphate beta-D-glucosyltransferase (EC 2.4.1.64), encoded by ERR2221352.contigs.RAST.CDS.3299 and ERR2221352.contigs.RAST.CDS.3299.
- Maltose + Maltotetraose → D-glucose + maltopentaose in the cytosol. Amylomaltase (maltotetraose) (EC 2.4.1.25), encoded by ERR2221352.contigs.RAST.CDS.259.
- Maltose + maltopentaose → D-glucose + Maltohexaose in the cytosol. Amylomaltase (maltopentaose) (EC 2.4.1.25), encoded by ERR2221352.contigs.RAST.CDS.259.
- Maltose + Maltohexaose → D-glucose + maltoheptaose in the cytosol. Amylomaltase (maltohexaose) (EC 2.4.1.25), encoded by ERR2221352.contigs.RAST.CDS.259.
- maltoheptaose + phosphate ⇌ D-Glucose 1-phosphate + Maltohexaose in the cytosol. Maltodextrin phosphorylase (maltoheptaose) (EC 2.4.1.1), encoded by ERR2221352.contigs.RAST.CDS.260.
- maltopentaose + phosphate ⇌ D-Glucose 1-phosphate + Maltotetraose in the cytosol. Maltodextrin phosphorylase (maltopentaose) (EC 2.4.1.1), encoded by ERR2221352.contigs.RAST.CDS.260.
- Maltohexaose + phosphate ⇌ D-Glucose 1-phosphate + maltopentaose in the cytosol. Maltodextrin phosphorylase (maltohexaose) (EC 2.4.1.1), encoded by ERR2221352.contigs.RAST.CDS.260.
- cellobiose + H2O → 2 D-glucose in the cytosol. 1,4-beta-D-Glucan glucohydrolase (EC 3.2.1.21), encoded by ERR2221352.contigs.RAST.CDS.1371.
- H2O + Sucrose 6-phosphate → D-Fructose + D-Glucose 6-phosphate in the cytosol. beta-fructofuranosidase (EC 3.2.1.26), encoded by ERR2221352.contigs.RAST.CDS.846.
- D-Glucose 6-phosphate + UDPglucose → H+ + alpha,alpha-Trehalose 6-phosphate + UDP in the cytosol. alpha,alpha-trehalose-phosphate synthase (UDP-forming) (EC 2.4.1.15), encoded by ERR2221352.contigs.RAST.CDS.3955.
- H2O + alpha,alpha-Trehalose 6-phosphate → D-Glucose 6-phosphate + D-glucose in the cytosol. trehalose-6-phosphate hydrolase (EC 3.2.1.93), encoded by ERR2221352.contigs.RAST.CDS.2678.
- H2O + alpha,alpha-Trehalose 6-phosphate → phosphate + Trehalose in the cytosol. trehalose-phosphatase (EC 3.1.3.12), encoded by ERR2221352.contigs.RAST.CDS.3956.
- H2O + Trehalose → 2 D-glucose in the cytosol. Alpha, Alpha-Trehalase (EC 3.2.1.28), encoded by ERR2221352.contigs.RAST.CDS.829 or ERR2221352.contigs.RAST.CDS.1157.
- ADP alpha-D-glucoside(2-) → ADP + Glycogen + H+ in the cytosol. glycogen synthase (ADPGlc) (EC 2.4.1.21), encoded by ERR2221352.contigs.RAST.CDS.267.
- Glycogen + phosphate → D-Glucose 1-phosphate in the cytosol. glycogen phosphorylase, encoded by ERR2221352.contigs.RAST.CDS.260 or ERR2221352.contigs.RAST.CDS.266.
- H2O + Maltose → 2 D-glucose in the cytosol. Alpha-Glucosidase (EC 3.2.1.20), encoded by ERR2221352.contigs.RAST.CDS.2194.
- H2O + Maltose 6-phosphate → D-Glucose 6-phosphate + D-glucose in the cytosol. maltose-6-phosphate hydrolase (EC 3.2.1.122), no gene assigned.
- Acetyl-CoA + Maltose ⇌ Acetyl-maltose + CoA in the cytosol. maltose O-acetyltransferase (EC 2.3.1.79), encoded by ERR2221352.contigs.RAST.CDS.2124.
- H2O + UDPglucose → D-Glucose 1-phosphate + 2 H+ + UMP in the cytosol. UDPglucose Pyrophosphohydrolase (EC 3.6.1.45, 3.6.1.8, 3.6.1.9), encoded by ERR2221352.contigs.RAST.CDS.2102.

Genes: ERR2221352.contigs.RAST.CDS.259, ERR2221352.contigs.RAST.CDS.1371, ERR2221352.contigs.RAST.CDS.846, ERR2221352.contigs.RAST.CDS.260, ERR2221352.contigs.RAST.CDS.266, ERR2221352.contigs.RAST.CDS.267, ERR2221352.contigs.RAST.CDS.2194, ERR2221352.contigs.RAST.CDS.2124, ERR2221352.contigs.RAST.CDS.3299, ERR2221352.contigs.RAST.CDS.2678, ERR2221352.contigs.RAST.CDS.3956, ERR2221352.contigs.RAST.CDS.3955, ERR2221352.contigs.RAST.CDS.829, ERR2221352.contigs.RAST.CDS.1157, ERR2221352.contigs.RAST.CDS.2102